A KEGG organism pathway
Organism: Sphingobium indicum B90A (Prokaryotes > Bacteria > Alphaproteobacteria > Sphingobium)
Projected from a reference pathway through KEGG orthologs, so not all of it need apply to this organism.

[Reactions]
* 1-Acyl-sn-glycerol 3-phosphate => Phosphatidate. Phosphatidate + CoA <=> 1-Acyl-sn-glycerol 3-phosphate + Acyl-CoA (R02241, EC 2.3.1.51). Catalysed by 1-acyl-sn-glycerol-3-phosphate acyltransferase: SIDU_15175.
* Glycerol => sn-Glycerol 3-phosphate. ATP + Glycerol <=> ADP + sn-Glycerol 3-phosphate (R00847, EC 2.7.1.30). Catalysed by glycerol kinase: SIDU_10165.
* Acyl phosphate + sn-Glycerol 3-phosphate => 1-Acyl-sn-glycerol 3-phosphate. Acyl phosphate + sn-Glycerol 3-phosphate <=> 1-Acyl-sn-glycerol 3-phosphate + Orthophosphate (R12241, EC 2.3.1.275). Catalysed by acyl phosphate:glycerol-3-phosphate acyltransferase: SIDU_05755.
* 1,2-Diacyl-sn-glycerol => 1,2-Diacyl-3-alpha-D-glucosyl-sn-glycerol. UDP-glucose + 1,2-Diacyl-sn-glycerol <=> UDP + 1,2-Diacyl-3-alpha-D-glucosyl-sn-glycerol (R10850, EC 2.4.1.337). Catalysed by 1,2-diacylglycerol 3-alpha-glucosyltransferase/glucuronosyltransferase: SIDU_08035.
* D-Glyceraldehyde <=> D-Glycerate. D-Glyceraldehyde + NAD+ + H2O <=> D-Glycerate + NADH + H+ (R01752, EC 1.2.1.3). Catalysed by aldehyde dehydrogenase (NAD+): SIDU_13890.
* D-Glycerate => 3-Phospho-D-glycerate. ATP + D-Glycerate <=> ADP + 3-Phospho-D-glycerate (R01514, EC 2.7.1.31). Catalysed by D-glycerate 3-kinase: SIDU_00375.
* Acyl-[acyl-carrier protein] => Acyl phosphate. Acyl-[acyl-carrier protein] + Orthophosphate <=> Acyl phosphate + Acyl-carrier protein (R12240, EC 2.3.1.274). Catalysed by phosphate acyltransferase: SIDU_13160.

This pathway is Glycerolipid metabolism - Sphingobium indicum B90A.
KEGG pathway sinb00561
Class: Metabolism > Lipid metabolism
